Pathway: Biosynthesis of nucleotide sugars - Campylobacter hyointestinalis
KEGG pathway chyo01250
Organism: Campylobacter hyointestinalis (Prokaryotes > Bacteria > Campylobacterota > Campylobacter)
Projected from a reference pathway through KEGG orthologs, so not all of it need apply to this organism.
Class: Pathway map

[UDP-MurNAc biosynthesis, Fru-6P => UDP-MurNAc (module M00995, complete in this genome)]
(1) D-Fructose 6-phosphate => D-Glucosamine 6-phosphate. L-Glutamine + D-Fructose 6-phosphate <=> L-Glutamate + D-Glucosamine 6-phosphate (R00768, EC 2.6.1.16). Catalysed by glutamine---fructose-6-phosphate transaminase (isomerizing): glmS (CHH_0513).
(2) D-Glucosamine 6-phosphate => alpha-D-Glucosamine 1-phosphate. alpha-D-Glucosamine 1-phosphate <=> D-Glucosamine 6-phosphate (R02060, EC 5.4.2.10). Catalysed by phosphoglucosamine mutase: glmM (CHH_1697).
(3) alpha-D-Glucosamine 1-phosphate => N-Acetyl-alpha-D-glucosamine 1-phosphate. Acetyl-CoA + alpha-D-Glucosamine 1-phosphate <=> CoA + N-Acetyl-alpha-D-glucosamine 1-phosphate (R05332, EC 2.3.1.157). Catalysed by bifunctional UDP-N-acetylglucosamine pyrophosphorylase / glucosamine-1-phosphate N-acetyltransferase: glmU (CHH_1045).
(4) N-Acetyl-alpha-D-glucosamine 1-phosphate => UDP-N-acetyl-alpha-D-glucosamine. UTP + N-Acetyl-alpha-D-glucosamine 1-phosphate <=> Diphosphate + UDP-N-acetyl-alpha-D-glucosamine (R00416, EC 2.7.7.23). Catalysed by bifunctional UDP-N-acetylglucosamine pyrophosphorylase / glucosamine-1-phosphate N-acetyltransferase: glmU.
(5) UDP-N-acetyl-alpha-D-glucosamine => UDP-N-acetyl-3-(1-carboxyvinyl)-D-glucosamine. Phosphoenolpyruvate + UDP-N-acetyl-alpha-D-glucosamine <=> UDP-N-acetyl-3-(1-carboxyvinyl)-D-glucosamine + Orthophosphate (R00660, EC 2.5.1.7). Catalysed by UDP-N-acetylglucosamine 1-carboxyvinyltransferase: murA (CHH_0950).
(6) UDP-N-acetyl-3-(1-carboxyvinyl)-D-glucosamine => UDP-N-acetylmuramate. UDP-N-acetylmuramate + NAD+ <=> UDP-N-acetyl-3-(1-carboxyvinyl)-D-glucosamine + NADH + H+ (R03191, EC 1.3.1.98). Catalysed by UDP-N-acetylmuramate dehydrogenase: murB (CHH_0192). Alternatively: UDP-N-acetylmuramate + NADP+ <=> UDP-N-acetyl-3-(1-carboxyvinyl)-D-glucosamine + NADPH + H+ (R03192, EC 1.3.1.98). Catalysed by UDP-N-acetylmuramate dehydrogenase: murB.

[ADP-LDmanHep biosynthesis, sedoheptulose-7P => ADP-LDmanHep (module M00064, complete in this genome)]
(1) Sedoheptulose 7-phosphate <=> D-glycero-beta-D-manno-Heptose 7-phosphate (R05645, EC 5.3.1.28). Catalysed by D-sedoheptulose 7-phosphate isomerase: gmhA (CHH_0350).
(2) D-glycero-beta-D-manno-Heptose 7-phosphate => D-glycero-beta-D-manno-Heptose 1,7-bisphosphate. ATP + D-glycero-beta-D-manno-Heptose 7-phosphate <=> ADP + D-glycero-beta-D-manno-Heptose 1,7-bisphosphate (R05646, EC 2.7.1.167). Catalysed by D-beta-D-heptose 7-phosphate kinase / D-beta-D-heptose 1-phosphate adenosyltransferase: waaE (CHH_0349).
(3) D-glycero-beta-D-manno-Heptose 1,7-bisphosphate => D-glycero-beta-D-manno-Heptose 1-phosphate. D-glycero-beta-D-manno-Heptose 1,7-bisphosphate + H2O <=> D-glycero-beta-D-manno-Heptose 1-phosphate + Orthophosphate (R05647, EC 3.1.3.82). Catalysed by D-glycero-D-manno-heptose 1,7-bisphosphate phosphatase: gmhB (CHH_0347).
(4) D-glycero-beta-D-manno-Heptose 1-phosphate => ADP-D-glycero-beta-D-manno-heptose. ATP + D-glycero-beta-D-manno-Heptose 1-phosphate <=> Diphosphate + ADP-D-glycero-beta-D-manno-heptose (R05644, EC 2.7.7.70). Catalysed by D-beta-D-heptose 7-phosphate kinase / D-beta-D-heptose 1-phosphate adenosyltransferase: waaE.
(5) ADP-D-glycero-beta-D-manno-heptose <=> ADP-L-glycero-beta-D-manno-heptose (R05176, EC 5.1.3.20). Catalysed by ADP-L-glycero-D-manno-heptose 6-epimerase: waaD (CHH_0348).

[CMP-KDO biosynthesis, ribulose-5P => CMP-KDO (module M00063, complete in this genome)]
(1) D-Ribulose 5-phosphate => D-Arabinose 5-phosphate. D-Arabinose 5-phosphate <=> D-Ribulose 5-phosphate (R01530, EC 5.3.1.13). Catalysed by arabinose-5-phosphate isomerase: kpsF (CHH_1799).
(2) D-Arabinose 5-phosphate => 3-Deoxy-D-manno-octulosonate 8-phosphate. 3-Deoxy-D-manno-octulosonate 8-phosphate + Orthophosphate <=> Phosphoenolpyruvate + D-Arabinose 5-phosphate + H2O (R03254, EC 2.5.1.55). Catalysed by 2-dehydro-3-deoxyphosphooctonate aldolase (KDO 8-P synthase): kdsA (CHH_1343).
(3) 3-Deoxy-D-manno-octulosonate 8-phosphate => 3-Deoxy-D-manno-octulosonate. 3-Deoxy-D-manno-octulosonate 8-phosphate + H2O <=> 3-Deoxy-D-manno-octulosonate + Orthophosphate (R03350, EC 3.1.3.45). Catalysed by 3-deoxy-D-manno-octulosonate 8-phosphate phosphatase (KDO 8-P phosphatase): kdsC (CHH_0576).
(4) 3-Deoxy-D-manno-octulosonate => CMP-3-deoxy-D-manno-octulosonate. CTP + 3-Deoxy-D-manno-octulosonate <=> Diphosphate + CMP-3-deoxy-D-manno-octulosonate (R03351, EC 2.7.7.38). Catalysed by 3-deoxy-manno-octulosonate cytidylyltransferase (CMP-KDO synthetase): CHH_0037, kdsB (CHH_0673).

[UDP-BacNAc4NAc biosynthesis, UDP-GlcNAc => UDP-BacNAc4NAc (module M01010, complete in this genome)]
(1) UDP-N-acetyl-alpha-D-glucosamine => UDP-2-acetamido-4-dehydro-2,6-dideoxyglucose. UDP-N-acetyl-alpha-D-glucosamine <=> UDP-2-acetamido-4-dehydro-2,6-dideoxyglucose + H2O (R10266, EC 4.2.1.135). Catalysed by UDP-N-acetylglucosamine 4,6-dehydratase: pglF (CHH_1359).
(2) UDP-2-acetamido-4-dehydro-2,6-dideoxyglucose => UDP-2-acetamido-4-amino-2,4,6-trideoxy-alpha-D-glucose. UDP-2-acetamido-4-amino-2,4,6-trideoxy-alpha-D-glucose + 2-Oxoglutarate <=> UDP-2-acetamido-4-dehydro-2,6-dideoxyglucose + L-Glutamate (R04529, EC 2.6.1.34). Catalysed by UDP-N-acetylbacillosamine transaminase: pglE (CHH_1360).
(3) UDP-2-acetamido-4-amino-2,4,6-trideoxy-alpha-D-glucose => UDP-N,N'-diacetylbacillosamine. UDP-2-acetamido-4-amino-2,4,6-trideoxy-alpha-D-glucose + Acetyl-CoA <=> UDP-N,N'-diacetylbacillosamine + CoA (R10099, EC 2.3.1.203). Catalysed by UDP-N-acetylbacillosamine N-acetyltransferase: pglD (CHH_0380).

[UDP-GlcA/GalA biosynthesis, UDP-Glc => UDP-GlcA => UDP-GalA (module M00999, complete in this genome)]
(1) UDP-glucose => UDP-glucuronate. UDP-glucose + H2O + 2 NAD+ <=> UDP-glucuronate + 2 NADH + 2 H+ (R00286, EC 1.1.1.22). Catalysed by UDPglucose 6-dehydrogenase: ugd (CHH_0372).
(2) UDP-glucuronate <=> UDP-D-galacturonate (R01385, EC 5.1.3.6). Catalysed by UDP-glucuronate 4-epimerase: CHH_0366.

[CMP-Pse5Ac7Ac biosynthesis, UDP-GlcNAc => CMP-Pse5Ac7Ac (module M01007, partly present)]
(1) UDP-N-acetyl-alpha-D-glucosamine => UDP-2-acetamido-2,6-dideoxy-beta-L-arabino-hexos-4-ulose. UDP-N-acetyl-alpha-D-glucosamine <=> UDP-2-acetamido-2,6-dideoxy-beta-L-arabino-hexos-4-ulose + H2O (R09697, EC 4.2.1.115). Catalysed by UDP-N-acetylglucosamine 4,6-dehydratase: pseB (CHH_1630).
(2) UDP-2-acetamido-2,6-dideoxy-beta-L-arabino-hexos-4-ulose => UDP-4-amino-4,6-dideoxy-N-acetyl-beta-L-altrosamine. UDP-4-amino-4,6-dideoxy-N-acetyl-beta-L-altrosamine + 2-Oxoglutarate <=> UDP-2-acetamido-2,6-dideoxy-beta-L-arabino-hexos-4-ulose + L-Glutamate (R09825, EC 2.6.1.92). Catalysed by UDP-4-amino-4,6-dideoxy-L-N-acetyl-beta-L-altrosamine transaminase: pseC (CHH_1613).
(3) UDP-4-amino-4,6-dideoxy-N-acetyl-beta-L-altrosamine => UDP-2,4-bis(acetamido)-2,4,6-trideoxy-beta-L-altropyranose. Reaction R09842. No gene is listed for this step.
(4) UDP-2,4-bis(acetamido)-2,4,6-trideoxy-beta-L-altropyranose => 2,4-Bis(acetamido)-2,4,6-trideoxy-beta-L-altropyranose. UDP-2,4-bis(acetamido)-2,4,6-trideoxy-beta-L-altropyranose + H2O <=> 2,4-Bis(acetamido)-2,4,6-trideoxy-beta-L-altropyranose + UDP (R09834, EC 3.6.1.57). Catalysed by UDP-2,4-diacetamido-2,4,6-trideoxy-beta-L-altropyranose hydrolase: pseG (CHH_1596).
(5) 2,4-Bis(acetamido)-2,4,6-trideoxy-beta-L-altropyranose => Pseudaminic acid. 2,4-Bis(acetamido)-2,4,6-trideoxy-beta-L-altropyranose + Phosphoenolpyruvate + H2O <=> Pseudaminic acid + Orthophosphate (R09841, EC 2.5.1.97). Catalysed by pseudaminic acid synthase: pseI (CHH_1600).
(6) Pseudaminic acid => CMP-pseudaminic acid. Pseudaminic acid + CTP <=> CMP-pseudaminic acid + Diphosphate (R09843, EC 2.7.7.81). Catalysed by pseudaminic acid cytidylyltransferase: pseF (CHH_1588).

[UDP-Glc biosynthesis, Glc => UDP-Glc (module M00549, partly present)]
(1) alpha-D-Glucose => alpha-D-Glucose 6-phosphate. Reaction R01786 or R02189. No gene is listed for this step.
(2) alpha-D-Glucose 6-phosphate => D-Glucose 1-phosphate. D-Glucose 1-phosphate <=> alpha-D-Glucose 6-phosphate (R00959, EC 5.4.2.2). Catalysed by phosphomannomutase / phosphoglucomutase: CHH_0405.
(3) D-Glucose 1-phosphate => UDP-glucose. UTP + D-Glucose 1-phosphate <=> Diphosphate + UDP-glucose (R00289, EC 2.7.7.9). Catalysed by UTP--glucose-1-phosphate uridylyltransferase: galU (CHH_0381).

[GDP-DDmanHep biosynthesis, sedoheptulose-7P => GDP-DDmanHep (module M01028, partly present)]
(1) Sedoheptulose 7-phosphate <=> D-glycero-alpha-D-manno-Heptose 7-phosphate (R09769, EC 5.3.1.28). Catalysed by D-sedoheptulose 7-phosphate isomerase: gmhA.
(2) D-glycero-alpha-D-manno-Heptose 7-phosphate => D-glycero-alpha-D-manno-Heptose 1,7-bisphosphate. Reaction R09770. No gene is listed for this step.
(3) D-glycero-alpha-D-manno-Heptose 1,7-bisphosphate => D-glycero-alpha-D-manno-Heptose 1-phosphate. D-glycero-alpha-D-manno-Heptose 1,7-bisphosphate + H2O <=> D-glycero-alpha-D-manno-Heptose 1-phosphate + Orthophosphate (R09771, EC 3.1.3.83). Catalysed by D-glycero-D-manno-heptose 1,7-bisphosphate phosphatase: gmhB.
(4) D-glycero-alpha-D-manno-Heptose 1-phosphate => GDP-D-glycero-alpha-D-manno-heptose. Reaction R09772. No gene is listed for this step.

[CDP-Abe biosynthesis, Glc-1P => CDP-Abe (module M01030, partly present)]
(1) D-Glucose 1-phosphate => CDP-glucose. CTP + D-Glucose 1-phosphate <=> Diphosphate + CDP-glucose (R00956, EC 2.7.7.33). Catalysed by glucose-1-phosphate cytidylyltransferase: CHH_0049.
(2) CDP-glucose => CDP-4-dehydro-6-deoxy-D-glucose. CDP-glucose <=> CDP-4-dehydro-6-deoxy-D-glucose + H2O (R02426, EC 4.2.1.45). Catalysed by CDP-glucose 4,6-dehydratase: CHH_0050.
(3) CDP-4-dehydro-6-deoxy-D-glucose => CDP-4-dehydro-3,6-dideoxy-D-glucose. Reaction R03391 or R03392. No gene is listed for this step.
(4) CDP-4-dehydro-3,6-dideoxy-D-glucose => CDP-abequose. Reaction R08711. No gene is listed for this step.

[UDP-GalNAcA biosynthesis, UDP-GlcNAc => UDP-GalNAcA (module M01036, partly present)]
(1) UDP-N-acetyl-alpha-D-glucosamine => UDP-N-acetyl-2-amino-2-deoxy-D-glucuronate. UDP-N-acetyl-alpha-D-glucosamine + 2 NAD+ + H2O <=> UDP-N-acetyl-2-amino-2-deoxy-D-glucuronate + 2 NADH + 2 H+ (R00421, EC 1.1.1.136). Catalysed by UDP-N-acetyl-D-glucosamine/UDP-N-acetyl-D-galactosamine dehydrogenase: CHH_0365.
(2) UDP-N-acetyl-2-amino-2-deoxy-D-glucuronate <=> UDP-N-acetyl-D-galactosaminuronic acid. Reaction R08706. No gene is listed for this step.
(3) From the substrate of step 1: UDP-N-acetyl-alpha-D-glucosamine <=> UDP-N-acetyl-D-galactosamine. Reaction R00418. No gene is listed for this step.
(4) UDP-N-acetyl-D-galactosamine => UDP-N-acetyl-D-galactosaminuronic acid. UDP-N-acetyl-D-galactosamine + 2 NAD+ + H2O <=> UDP-N-acetyl-D-galactosaminuronic acid + 2 NADH + 2 H+ (R06894, EC 1.1.1.-). Catalysed by UDP-N-acetyl-D-glucosamine/UDP-N-acetyl-D-galactosamine dehydrogenase: CHH_0365.

[Further reactions]
- D-Mannose 6-phosphate <=> D-Mannose 1-phosphate (R01818, EC 5.4.2.8). Catalysed by phosphomannomutase / phosphoglucomutase: CHH_0405.
- UDP-glucose <=> UDP-alpha-D-galactose (R00291, EC 5.1.3.2). Catalysed by UDP-glucose 4-epimerase: CHH_0040, CHH_0045, CHH_0052, gne (CHH_0371).
- alpha-D-Glucose 6-phosphate <=> D-Fructose 6-phosphate (R13199, EC 5.3.1.9). Catalysed by glucose-6-phosphate isomerase: pgi (CHH_0382).

[Modules complete in this genome]
- CMP-KDO biosynthesis, ribulose-5P => CMP-KDO (M00063)
- ADP-LDmanHep biosynthesis, sedoheptulose-7P => ADP-LDmanHep (M00064)
- UDP-GlcNAc biosynthesis, prokaryotes, Fru-6P => UDP-GlcNAc (M00909)
- UDP-MurNAc biosynthesis, Fru-6P => UDP-MurNAc (M00995)
- UDP-GlcA/GalA biosynthesis, UDP-Glc => UDP-GlcA => UDP-GalA (M00999)
- UDP-BacNAc4NAc biosynthesis, UDP-GlcNAc => UDP-BacNAc4NAc (M01010)
